Fatty acid biosynthesis in Gardnerella vaginalis
Subsystem of 2702.157 (emmamglass/ProbioticsAndWomensHealth), a genome-scale metabolic model of Gardnerella vaginalis. It holds 33 reactions and 7 genes.
The model file names no subsystems; reactions are grouped by the subsystem or pathway that their identifiers have in BiGG, VMH, KEGG or MetaCyc, so a group may be only a fragment of its pathway.
Identifiers like sgy:Sgly_3035 are KEGG genes, often of other species, which seem to stand in for this genome's matching genes.

reaction | equation | compartment | EC | gene rule | PMID
rxn31253_c: 2enoyl-acp reductase (c4:0) | Butyryl-ACP + NAD ⇌ But-2-enoyl-[acyl-carrier protein] + NADH + 2 H+ | cytosol | 1.3.1.9, 2.3.1.86 | sgy:Sgly_3035 or gva:HMPREF0424_1197 | -
rxn31321_c: Crotonoyl-[Acyl-Carrier-Protein] Hydratase | (R)-3-Hydroxybutanoyl-[acyl-carrier protein] ⇌ H2O + But-2-enoyl-[acyl-carrier protein] | cytosol | 4.2.1.58 | gva:HMPREF0424_1197 | -
rxn31275_c: C-acyltransferase(decarboxylating, oxoacyl- and enoyl-reducing) | Myristoyl-ACP + NAD ⇌ (2E)-Tetradecenoyl-[acp] + NADH + 2 H+ | cytosol | 1.3.1.9, 2.3.1.86 | sgy:Sgly_3035 or gva:HMPREF0424_1197 | -
rxn31326_c: Fatty-Acid Synthase | HMA ⇌ H2O + (2E)-Tetradecenoyl-[acp] | cytosol | 2.3.1.85, 2.3.1.86, 4.2.1.59 | gva:HMPREF0424_1197 | -
rxn25749_c: Trans Dodec-2-Enoyl-[Acp] Reductase | Dodecanoyl-ACP + NAD ⇌ (2E)-Dodecenoyl-[acp] + NADH + 2 H+ | cytosol | 1.3.1.9, 2.3.1.86 | sgy:Sgly_3035 or gva:HMPREF0424_1197 | -
rxn31325_c: Fatty-Acid Synthase | D-3-Hydroxydodecanoyl-[acp] ⇌ H2O + (2E)-Dodecenoyl-[acp] | cytosol | 2.3.1.85, 2.3.1.86, 4.2.1.58 | gva:HMPREF0424_1197 | -
rxn31277_c: 2enoyl-acp reductase (c16:0) | hexadecanoyl-acp + NAD ⇌ (2E)-Hexadecenoyl-[acp] + NADH + H+ | cytosol | 1.3.1.9, 2.3.1.86 | sgy:Sgly_3035 or gva:HMPREF0424_1197 | -
rxn31327_c: Fatty-Acid Synthase | 2 H+ + R-3-hydroxypalmitoyl-acyl-carrierprotein- ⇌ H2O + (2E)-Hexadecenoyl-[acp] | cytosol | 2.3.1.85, 2.3.1.86, 4.2.1.61 | gva:HMPREF0424_1197 | -
rxn25746_c: Trans Oct-2-Enoyl-[Acp] Reductase | Octanoyl-ACP + NAD ⇌ (2E)-Octenoyl-[acp] + NADH + H+ | cytosol | 1.3.1.9, 2.3.1.86 | sgy:Sgly_3035 or gva:HMPREF0424_1197 | -
rxn31323_c: Fatty-Acid Synthase | (R)-3-Hydroxyoctanoyl-[acyl-carrier protein] ⇌ H2O + (2E)-Octenoyl-[acp] | cytosol | 2.3.1.85, 2.3.1.86, 4.2.1.58 | gva:HMPREF0424_1197 | -
rxn31272_c: 2enoyl-acp reductase (c10:0) | Decanoyl-ACP + NAD ⇌ (2E)-Decenoyl-[acp] + NADH + 2 H+ | cytosol | 1.3.1.9, 2.3.1.86 | sgy:Sgly_3035 or gva:HMPREF0424_1197 | -
rxn31324_c: Fatty-Acid Synthase | (R)-3-Hydroxydecanoyl-[acyl-carrier protein] ⇌ H2O + H+ + (2E)-Decenoyl-[acp] | cytosol | 2.3.1.85, 2.3.1.86, 4.2.1.58 | gva:HMPREF0424_1197 | -
rxn25745_c: Trans Hex-2-Enoyl-[Acp]-Reductase | Hexanoyl-ACP + NAD ⇌ (2E)-Hexenoyl-[acp] + NADH + H+ | cytosol | 1.3.1.9, 2.3.1.86 | sgy:Sgly_3035 or gva:HMPREF0424_1197 | -
rxn31322_c: Fatty-Acid Synthase | D-3-Hydroxyhexanoyl-[acp] ⇌ H2O + (2E)-Hexenoyl-[acp] | cytosol | 2.3.1.85, 2.3.1.86, 4.2.1.58 | gva:HMPREF0424_1197 | -
rxn37337_c: Acyl-Coenzyme A Ligase | Palmitate + ATP + CoA → Palmitoyl-CoA + PPi + AMP + H+ | cytosol | 6.2.1.3 | gva:HMPREF0424_0949 or gva:HMPREF0424_0812 or gva:HMPREF0424_0860 | -
rxn38489_c: 3-Oxo-Dodecanoyl-[Acyl-Carrier Protein] Reductase | D-3-Hydroxydodecanoyl-[acp] + NADP ⇌ 3-oxododecanoyl-acp + NADPH | cytosol | 1.1.1.100, 2.3.1.85, 2.3.1.86 | gva:HMPREF0424_1197 or dwd:DSCW_59060 | -
rxn38487_c: 3-oxo-dodecanoyl-[acyl-carrier protein] synthase | Decanoyl-ACP + Malonyl-acyl-carrierprotein- ⇌ CO2 + 3-oxododecanoyl-acp + ACP | cytosol | 2.3.1.179, 2.3.1.180, 2.3.1.41 | gva:HMPREF0424_1197 | -
rxn31276_c: 3-oxoacyl-[acyl-carrier-protein] synthase | Malonyl-acyl-carrierprotein- + Myristoyl-ACP ⇌ 3-oxohexadecanoyl-acp + CO2 + ACP | cytosol | 2.3.1.179, 2.3.1.180, 2.3.1.41 | gva:HMPREF0424_1197 | -
rxn31257_c: (3R)-3-Hydroxypalmitoyl-[acyl-carrier-protein]:NADP+ oxidoreductase | R-3-hydroxypalmitoyl-acyl-carrierprotein- + NADP + 2 H+ ⇌ NADPH + 3-oxohexadecanoyl-acp | cytosol | 1.1.1.100, 2.3.1.85, 2.3.1.86 | gva:HMPREF0424_1197 or dwd:DSCW_59060 | -
rxn37965_c: Acetoacetyl-[Acyl-Carrier Protein] Synthase | Acetyl-ACP + Malonyl-acyl-carrierprotein- ⇌ Acetoacetyl-ACP + CO2 + ACP | cytosol | 2.3.1.179, 2.3.1.180, 2.3.1.41 | gva:HMPREF0424_1197 | -
rxn31254_c: (3R)-3-Hydroxybutanoyl-[acyl-carrier protein]:NADP+ oxidoreductase | (R)-3-Hydroxybutanoyl-[acyl-carrier protein] + NADP ⇌ NADPH + Acetoacetyl-ACP | cytosol | 1.1.1.100, 2.3.1.85, 2.3.1.86 | gva:HMPREF0424_1197 or dwd:DSCW_59060 | -
rxn30096_c: 3-Oxoacyl-[Acyl-Carrier-Protein] Synthase Homolog | H+ + hexadecanoyl-acp + Malonyl-acyl-carrierprotein- ⇌ 3-Oxostearoyl-[acp] + CO2 + ACP | cytosol | 2.3.1.-, 2.3.1.179, 2.3.1.41 | gva:HMPREF0424_1197 | -
rxn38490_c: Beta-Ketoacyl-Acp Synthetase | Dodecanoyl-ACP + Malonyl-acyl-carrierprotein- ⇌ CO2 + 3-oxotetradecanoyl-acp + ACP | cytosol | 2.3.1.179, 2.3.1.180, 2.3.1.41 | gva:HMPREF0424_1197 | -
rxn38492_c: 3-Oxo-Meristoyl-[Acyl-Carrier Protein] Reductase | HMA + NADP ⇌ 3-oxotetradecanoyl-acp + NADPH | cytosol | 1.1.1.100, 2.3.1.85, 2.3.1.86 | gva:HMPREF0424_1197 or dwd:DSCW_59060 | -
rxn30156_c: FabD | Malonyl-CoA + H+ + ACP ⇌ CoA + Malonyl-acyl-carrierprotein- | cytosol | 2.3.1.39, 2.3.1.85, 2.3.1.86 | gva:HMPREF0424_1197 | -
rxn38486_c: 3-oxo-decanoyl-[acyl-carrier protein] synthase | Octanoyl-ACP + Malonyl-acyl-carrierprotein- ⇌ 3-oxodecanoyl-acp + CO2 + ACP | cytosol | 2.3.1.179, 2.3.1.180, 2.3.1.41 | gva:HMPREF0424_1197 | -
rxn31255_c: (3R)-3-Hydroxydecanoyl-[acyl-carrier-protein]:NADP+ oxidoreductase | (R)-3-Hydroxydecanoyl-[acyl-carrier protein] + NADP ⇌ NADPH + H+ + 3-oxodecanoyl-acp | cytosol | 1.1.1.100, 2.3.1.85, 2.3.1.86 | gva:HMPREF0424_1197 or dwd:DSCW_59060 | -
rxn31225_c: 3-oxoacyl-[acyl-carrier-protein] synthase III, beta-ketoacyl-ACP synthase III / 3-ketoacyl-acyl carrier protein synthase III (KAS III) | Acetyl-CoA + ACP ⇌ CoA + Acetyl-ACP | cytosol | 2.3.1.179, 2.3.1.180, 2.3.1.38 | gva:HMPREF0424_1197 | -
rxn38482_c: 3-oxo-hexanoyl-[acyl-carrier protein] synthase | Butyryl-ACP + Malonyl-acyl-carrierprotein- ⇌ 3-Oxohexanoyl-[acp] + CO2 + ACP | cytosol | 2.3.1.179, 2.3.1.180, 2.3.1.41 | gva:HMPREF0424_1197 | -
rxn38484_c: 3-Hydroxyhexanoyl-[Acyl-Carrier Protein] Reductase | NADP + D-3-Hydroxyhexanoyl-[acp] ⇌ NADPH + 3-Oxohexanoyl-[acp] | cytosol | 1.1.1.100, 2.3.1.85, 2.3.1.86 | gva:HMPREF0424_1197 or dwd:DSCW_59060 | -
rxn38485_c: 3-oxo-octanoyl-[acyl-carrier protein] synthase | H+ + Hexanoyl-ACP + Malonyl-acyl-carrierprotein- ⇌ CO2 + 3-oxooctanoyl-acp + ACP | cytosol | 2.3.1.179, 2.3.1.180, 2.3.1.41 | gva:HMPREF0424_1197 | -
rxn31256_c: (3R)-3-Hydroxyoctanoyl-[acyl-carrier-protein]:NADP+ oxidoreductase | (R)-3-Hydroxyoctanoyl-[acyl-carrier protein] + NADP ⇌ 3-oxooctanoyl-acp + NADPH + H+ | cytosol | 1.1.1.100, 2.3.1.85, 2.3.1.86 | gva:HMPREF0424_1197 or dwd:DSCW_59060 | -
rxn38011_c: ACCOACr | ATP + Acetyl-CoA + H2CO3 → ADP + Phosphate + H+ + Malonyl-CoA | cytosol | 6.4.1.2 | gva:HMPREF0424_1199 | -